One subsystem of Gut microbiome atlas model msp_0738, a genome-scale metabolic model of Prevotella sp. UBA2874 (metagenomic species pangenome msp_0738): 13 reactions.
The model file names no subsystems; reactions are grouped by the subsystem or pathway that their identifiers have in BiGG, VMH, KEGG or MetaCyc, so a group may be only a fragment of its pathway.

1. L-Tyrosine:2-oxoglutarate aminotransferase, EC 2.6.1.1, 2.6.1.1, 2.6.1.9, 2.6.1.5, 2.6.1.57, 2.6.1.9
   2-Oxoglutarate + L-Tyrosine ⇌ L-Glutamate + p-hydroxyphenylpyruvate  (cytosol)

2. chorismate pyruvate-lyase (4-hydroxybenzoate-forming), EC 4.1.3.40
   Chorismate → Pyruvate + 4-Hydroxybenzoate  (cytosol)

3. Chorismate hydroxymutase, EC 5.4.4.2, 5.4.99.6
   Chorismate ⇌ Isochorismate  (cytosol)

4. 2-succinyl-5-enolpyruvyl-6-hydroxy-3-cyclohexene-1-carboxylate, EC 2.2.1.9
   2-Oxoglutarate + H+ + Isochorismate → CO2 + 2-Succinyl-5-enolpyruvyl-6-hydroxy-3-cyclohexene-1-carboxylate  (cytosol)

5. 2-succinyl-6-hydroxy-2,4-cyclohexadiene-1-carboxylate synthase, EC 4.2.99.20
   2-Succinyl-5-enolpyruvyl-6-hydroxy-3-cyclohexene-1-carboxylate → Pyruvate + SHCHC  (cytosol)

6. O-succinylbenzoate-CoA synthase, EC 4.2.1.-, 4.2.1.113
   SHCHC → H2O + Succinylbenzoate  (cytosol)

7. O-Succinylbenzoate:CoA ligase (AMP-forming), EC 6.2.1.26
   ATP + CoA + H+ + Succinylbenzoate → PPi + AMP + Succinylbenzoyl-CoA  (cytosol)

8. rxn05024, EC 4.1.3.36
   H+ + Succinylbenzoyl-CoA → H2O + 1,4-Dihydroxy-2-naphthoyl-CoA  (cytosol)

9. rxn05023, EC 3.1.2.-
   H2O + 1,4-Dihydroxy-2-naphthoyl-CoA → CoA + H+ + 1-4-Dihydroxy-2-naphthoate  (cytosol)

10. rxn04673, EC 2.5.1.-
   1-4-Dihydroxy-2-naphthoate + Phytyl diphosphate → CO2 + PPi + H+ + Demethylphylloquinone  (cytosol)

11. rxn04674, EC 2.1.1.-
   S-Adenosyl-L-methionine + Demethylphylloquinone → S-Adenosyl-homocysteine + H+ + Vitamin K1  (cytosol)

12. rxn03397, EC 2.1.1.-
   S-Adenosyl-L-methionine + 2-Octaprenyl-6-methoxy-1,4-benzoquinone → S-Adenosyl-homocysteine + H+ + 2-Octaprenyl-3-methyl-6-methoxy-1,4-benzoquinone  (cytosol)

13. s-adenosylmethione:2-demethylmenaquinol methyltransferase, EC 2.1.1.-
   S-Adenosyl-L-methionine + H+ + 2dmmq7 → S-Adenosyl-homocysteine + mql7  (cytosol)

Subsystem: Ubiquinone and other terpenoid-quinone biosynthesis